One subsystem of Path2Models BMID000000142335, a genome-scale metabolic model of Mycobacterium tuberculosis 7199-99: 2 reactions and 2 genes.
The model assigns no subsystems; reactions are grouped by the KEGG pathway of their KEGG reaction, so a group may be only a fragment of its pathway. Arrows are two-way because the pipeline did not curate directions.

reaction | equation | compartment | EC | gene rule | PMID
chorismate hydroxymutase | chorismate(2-) <-> isochorismate(2-) | intracellular | 5.4.4.2, 5.4.99.6 | MT7199_3254 or MT7199_2417 | -
isochorismate pyruvate-lyase (salicylate-forming) | pyruvate + salicylate <-> isochorismate(2-) | intracellular | 4.2.99.21 | MT7199_2417 | -

Genes: MT7199_3254, MT7199_2417

Subsystem: Biosynthesis of siderophore group nonribosomal peptides